Path2Models BMID000000140494: Biotin metabolism
Organism: Marivirga tractuosa (strain ATCC 23168 / DSM 4126 / NBRC 15989 / NCIMB 1408 / VKM B-1430 / H-43)
14 reactions and 13 genes.
The model assigns no subsystems; reactions are grouped by the KEGG pathway of their KEGG reaction, so a group may be only a fragment of its pathway. Arrows are two-way because the pipeline did not curate directions.

reaction | equation | compartment | EC | gene rule | PMID
Biotinyl-5'-AMP:apo-[carboxylase] ligase (AMP-forming) | H(+) + AMP + Holo-[carboxylase] <=> biotinyl-5'-AMP + Apo-[carboxylase] | intracellular | 6.3.4.10, 6.3.4.11, 6.3.4.15, 6.3.4.9 | Ftrac_1832 | -
biotin:CoA ligase (AMP-forming) | H(+) + ATP + biotin <=> diphosphate(3-) + biotinyl-5'-AMP | intracellular | 6.2.1.11, 6.3.4.10, 6.3.4.11, 6.3.4.15, 6.3.4.9 | Ftrac_1832 | -
6-Carboxyhyxanoate:CoA ligase (AMP-forming) | diphosphate(3-) + AMP + pimeloyl-CoA(5-) <=> CoA + pimelate(2-) + ATP | intracellular | 6.2.1.14 | MetaCyc_GI2X_1031_MONOMER | -
dethiobiotin:sulfur sulfurtransferase | 2 H(+) + dethiobiotin(1-) + 2 S-adenosyl-L-methionine + 2 e(-) + a sulfur acceptor <=> biotin + 2 5'-deoxyadenosine + 2 L-methionine zwitterion | intracellular | 2.8.1.6 | Ftrac_1088 | -
7,8-Diaminononanoate:carbon-dioxide cyclo-ligase | 3 H(+) + dethiobiotin(1-) + ADP + phosphate <=> 7,8-diaminononanoate cation + CO(2) + ATP | intracellular | 6.3.3.3 | Ftrac_1013 or MetaCyc_GI2X_1030_MONOMER | -
6-Carboxyhexanoyl-CoA:L-alanine C-carboxyhexanoyltransferase (decarboxylating) | H(+) + L-alanine zwitterion + pimeloyl-CoA(5-) <=> 8-amino-7-oxononanoic acid zwitterion + CoA + CO(2) | intracellular | 2.3.1.47 | Ftrac_1014 or MetaCyc_GI2X_1031_MONOMER | -
S-Adenosyl-L-methionine:8-amino-7-oxononanoate aminotransferase | 8-amino-7-oxononanoic acid zwitterion + S-adenosyl-L-methionine <=> 7,8-diaminononanoate cation + S-adenosyl-4-methylthio-2-oxobutanoate | intracellular | 2.6.1.62 | Ftrac_1012 or MetaCyc_GI2X_1029_MONOMER | -
RXN-11484.c | 8-amino-7-oxononanoic acid zwitterion + CO(2) + holo-[acyl-carrier protein] <=> Pimelyl-[acyl-carrier protein] + L-alanine zwitterion | intracellular | 2.3.1.47 | Ftrac_1014 | -
glutaryl-[acp]-methyl-ester:malonyl-[acyl-carrier protein] C-acyltransferase (decarboxylating) | CO(2) + holo-[acyl-carrier protein] + 3-Ketopimeloyl-[acp] methyl ester <=> carboxyacetyl-[acyl-carrier protein] + Glutaryl-[acp] methyl ester | intracellular | 2.3.1.179, 2.3.1.41 | Ftrac_1172 | -
glutaryl-[acp]-methyl-ester:NADP+ oxidoreductase | H(+) + NADPH + Enoylglutaryl-[acp] methyl ester <=> NADP(+) + Glutaryl-[acp] methyl ester | intracellular | 1.3.1.10 | Ftrac_0317 | -
3-hydroxyglutaryl-[acp]-methyl-ester:NADP+ oxidoreductase | H(+) + NADPH + 3-Ketoglutaryl-[acp] methyl ester <=> NADP(+) + 3-Hydroxyglutaryl-[acp] methyl ester | intracellular | 1.1.1.100 | Ftrac_2831 or Ftrac_3320 or Ftrac_3635 | -
3-hydroxypimeloyl-[acp]-methyl-ester:NADP+ oxidoreductase | H(+) + NADPH + 3-Ketopimeloyl-[acp] methyl ester <=> NADP(+) + 3-Hydroxypimeloyl-[acp] methyl ester | intracellular | 1.1.1.100 | Ftrac_2831 or Ftrac_3320 or Ftrac_3635 | -
pimelyl-[acyl-carrier protein]-methyl-ester:NADP+ oxidoreductase | H(+) + NADPH + Enoylpimeloyl-[acp] methyl ester <=> Pimelyl-[acyl-carrier protein] methyl ester + NADP(+) | intracellular | 1.3.1.10 | Ftrac_0317 | -
malonyl-[acyl-carrier protein]-methyl-ester:malonyl-[acyl-carrier protein] C-acyltransferase | CO(2) + holo-[acyl-carrier protein] + 3-Ketoglutaryl-[acp] methyl ester <=> carboxyacetyl-[acyl-carrier protein] + Malonyl-[acp] methyl ester | intracellular | 2.3.1.179, 2.3.1.41 | Ftrac_1172 | -